GCF_000203855.3_ASM20385v3_genomic (zimmmermann-kogadeeva-group/GEMsembler): pyrimidine deoxyribonucleosides degradation
Organism: an organism or community that the file does not name
3 reactions.

1. Cytidine aminohydrolase, EC 3.5.4.5, 3.5.4.14
   H2O + H+ + Cytidine -> NH3 + Uridine  (cytosol)

2. Deoxycytidine aminohydrolase, EC 3.5.4.5, 3.5.4.14
   H2O + H+ + Deoxycytidine -> NH3 + Deoxyuridine  (cytosol)

3. 5'-deoxy-5-fluorocytidine aminohydrolase, EC 3.5.4.5, 3.5.4.14
   H2O + H+ + 5'-Deoxy-5-fluorocytidine -> NH3 + Doxifluridine  (cytosol)